One subsystem of blankName (saracardoso/Metabolic_Models), a genome-scale metabolic model of Homo sapiens: 30 reactions and 6 genes.

- acetyl-[ACP] + H+ + malonyl-[ACP] → [ACP] + acetoacetyl-[ACP] + CO2 in the cytosol. MAR02152 (EC 2.3.1.85, 2.3.1.179), encoded by OXSM or FASN. PMID 11750882, 4452359, 6137188, 7567999, 7834997, 8962082. KEGG R04355; MetaNetX MNXR100912.
- acetoacetyl-[ACP] + H+ + NADPH → (R)-3-hydroxybutanoyl-[ACP] + NADP+ in the cytosol. MAR02153 (EC 2.3.1.85, 2.3.1.86, 1.1.1.100), encoded by FASN. PMID 11750882, 4452359, 6137188, 7567999, 7834997, 8962082. KEGG R04533; MetaNetX MNXR94951.
- (R)-3-hydroxybutanoyl-[ACP] → but-2-enoyl-[ACP] + H2O in the cytosol. MAR02154 (EC 2.3.1.85, 4.2.1.59), encoded by FASN. PMID 6137188, 8962082. KEGG R04428; MetaNetX MNXR94886.
- but-2-enoyl-[ACP] + H+ + NADPH → butyryl-[ACP] + NADP+ in the cytosol. MAR02155 (EC 2.1.3.85, 1.3.1.39), encoded by PECR or MECR or FASN. KEGG R04430; MetaNetX MNXR108884.
- butyryl-[ACP] + H+ + malonyl-[ACP] → [ACP] + 3-oxohexanoyl-[ACP] + CO2 in the cytosol. MAR02156 (EC 2.3.1.85, 2.3.1.41, 2.3.1.179), encoded by OXSM or FASN. PMID 11750882, 4452359, 6137188, 7567999, 7834997, 8962082. KEGG R04952; MetaNetX MNXR109245.
- 3-oxohexanoyl-[ACP] + H+ + NADPH → D-3-hydroxyhexanoyl-[ACP] + NADP+ in the cytosol. MAR02157 (EC 2.3.1.85, 2.3.1.86, 1.1.1.100), encoded by FASN. PMID 11750882, 4452359, 6137188, 7567999, 7834997, 8962082. KEGG R04953; MetaNetX MNXR94952.
- D-3-hydroxyhexanoyl-[ACP] → (2E)-hexenoyl-[ACP] + H2O in the cytosol. MAR02158 (EC 2.3.1.85, 4.2.1.59), encoded by FASN. PMID 7567999. KEGG R04954; MetaNetX MNXR94887.
- (2E)-hexenoyl-[ACP] + H+ + NADPH → hexanoyl-[ACP] + NADP+ in the cytosol. MAR02159 (EC 2.3.1.85, 1.3.1.39), encoded by FASN. PMID 7567999. Rhea 41833, 41832; KEGG R04956; MetaNetX MNXR109247.
- H+ + hexanoyl-[ACP] + malonyl-[ACP] → [ACP] + 3-oxooctanoyl-[ACP] + CO2 in the cytosol. MAR02160 (EC 2.3.1.85, 2.3.1.41, 2.3.1.179), encoded by OXSM or FASN. PMID 11750882, 4452359, 6137188, 7567999, 7834997, 8962082. KEGG R04957; MetaNetX MNXR109248.
- 3-oxooctanoyl-[ACP] + H+ + NADPH → (R)-3-hydroxyoctanoyl-[ACP] + NADP+ in the cytosol. MAR02161 (EC 2.3.1.85, 2.3.1.86, 1.1.1.100), encoded by FASN. PMID 11750882, 4452359, 6137188, 7567999, 7834997, 8962082. KEGG R04536; MetaNetX MNXR94953.
- (R)-3-hydroxyoctanoyl-[ACP] → (2E)-octenoyl-[ACP] + H2O in the cytosol. MAR02162 (EC 2.3.1.85, 4.2.1.59), encoded by FASN. PMID 7567999. KEGG R04537; MetaNetX MNXR94888.
- (2E)-octenoyl-[ACP] + H+ + NADPH → NADP+ + octanoyl-[ACP] in the cytosol. MAR02163 (EC 2.3.1.85, 1.3.1.39), encoded by FASN. PMID 7567999. Rhea 41849, 41848; KEGG R04959; MetaNetX MNXR109250.
- H+ + malonyl-[ACP] + octanoyl-[ACP] → [ACP] + 3-oxodecanoyl-[ACP] + CO2 in the cytosol. MAR02164 (EC 2.3.1.85, 2.3.1.41, 2.3.1.179), encoded by OXSM or FASN. PMID 11750882, 4452359, 6137188, 7567999, 7834997, 8962082. KEGG R04960; MetaNetX MNXR109251.
- 3-oxodecanoyl-[ACP] + H+ + NADPH → (R)-3-hydroxydecanoyl-[ACP] + NADP+ in the cytosol. MAR02165 (EC 2.3.1.85, 2.3.1.86, 1.1.1.100), encoded by FASN. PMID 11750882, 4452359, 6137188, 7567999, 7834997, 8962082. KEGG R04534; MetaNetX MNXR94941.
- (R)-3-hydroxydecanoyl-[ACP] → (2E)-decenoyl-[ACP] + H2O in the cytosol. MAR02166 (EC 2.3.1.85, 4.2.1.59), encoded by FASN. PMID 7567999. KEGG R04535; MetaNetX MNXR94876.
- (2E)-decenoyl-[ACP] + H+ + NADPH → decanoyl-[ACP] + NADP+ in the cytosol. MAR02167 (EC 2.3.1.85, 1.3.1.39), encoded by FASN. PMID 7567999. Rhea 41865, 41864; KEGG R04962; MetaNetX MNXR109253.
- decanoyl-[ACP] + H+ + malonyl-[ACP] → [ACP] + 3-oxododecanoyl-[ACP] + CO2 in the cytosol. MAR02168 (EC 2.3.1.85, 2.3.1.41, 2.3.1.179), encoded by OXSM or FASN. PMID 11750882, 4452359, 6137188, 7567999, 7834997, 8962082. KEGG R04963; MetaNetX MNXR109254.
- 3-oxododecanoyl-[ACP] + H+ + NADPH → D-3-hydroxydodecanoyl-[ACP] + NADP+ in the cytosol. MAR02169 (EC 2.3.1.85, 2.3.1.86, 1.1.1.100), encoded by FASN. PMID 11750882, 4452359, 6137188, 7567999, 7834997, 8962082. KEGG R04964; MetaNetX MNXR94942.
- D-3-hydroxydodecanoyl-[ACP] → (2E)-dodecenoyl-[ACP] + H2O in the cytosol. MAR02170 (EC 2.3.1.85, 4.2.1.59), encoded by FASN. PMID 7567999. KEGG R04965; MetaNetX MNXR94877.
- (2E)-dodecenoyl-[ACP] + H+ + NADPH → dodecanoyl-[ACP] + NADP+ in the cytosol. MAR02171 (EC 2.3.1.85, 1.3.1.39), encoded by FASN. PMID 7567999. Rhea 41881, 41880; KEGG R04725; MetaNetX MNXR109081.
- dodecanoyl-[ACP] + H+ + malonyl-[ACP] → [ACP] + 3-oxotetradecanoyl-[ACP] + CO2 in the cytosol. MAR02173 (EC 2.3.1.85, 2.3.1.41, 2.3.1.179), encoded by OXSM or FASN. PMID 11750882, 4452359, 6137188, 7567999, 7834997, 8962082. KEGG R04726; MetaNetX MNXR109082.
- 3-oxotetradecanoyl-[ACP] + H+ + NADPH → HMA + NADP+ in the cytosol. MAR02174 (EC 2.3.1.85, 2.3.1.86, 1.1.1.100), encoded by FASN. PMID 11750882, 4452359, 6137188, 7567999, 7834997, 8962082. KEGG R04566; MetaNetX MNXR94944.
- HMA → (2E)-tetradecenoyl-[ACP] + H2O in the cytosol. MAR02175 (EC 2.3.1.85, 4.2.1.59), encoded by FASN. PMID 7567999. KEGG R04568; MetaNetX MNXR94879.
- (2E)-tetradecenoyl-[ACP] + H+ + NADPH → NADP+ + tetradecanoyl-[ACP] in the cytosol. MAR02176 (EC 2.3.1.85, 1.3.1.39), encoded by FASN. PMID 7567999. Rhea 41897, 41896; KEGG R04967; MetaNetX MNXR109256.
- H+ + malonyl-[ACP] + tetradecanoyl-[ACP] → [ACP] + 3-oxohexadecanoyl-[ACP] + CO2 in the cytosol. MAR02178 (EC 2.3.1.85, 2.3.1.41, 2.3.1.179), encoded by OXSM or FASN. PMID 11750882, 4452359, 6137188, 7567999, 7834997, 8962082. KEGG R04968; MetaNetX MNXR109257.
- 3-oxohexadecanoyl-[ACP] + H+ + NADPH → (R)-3-hydroxypalmitoyl-[ACP] + NADP+ in the cytosol. MAR02179 (EC 2.3.1.85, 2.3.1.86, 1.1.1.100), encoded by FASN. PMID 11750882, 4452359, 6137188, 7567999, 7834997, 8962082. KEGG R04543; MetaNetX MNXR94946.
- (R)-3-hydroxypalmitoyl-[ACP] → (2E)-hexadecenoyl-[ACP] + H2O in the cytosol. MAR02180 (EC 2.3.1.85, 4.2.1.59), encoded by FASN. PMID 7567999. KEGG R04544; MetaNetX MNXR94881.
- (2E)-hexadecenoyl-[ACP] + H+ + NADPH → hexadecanoyl-[ACP] + NADP+ in the cytosol. MAR02181 (EC 2.3.1.85, 1.3.1.39), encoded by FASN. PMID 7567999. Rhea 41913, 41912; KEGG R04970; MetaNetX MNXR109259.
- acetyl-CoA + ATP + HCO3- → ADP + H+ + malonyl-CoA + Pi in the cytosol. MAR04156 (EC 6.4.1.2), encoded by ACACB or ACACA. PMID 7732023, 16854592, 18455495, 10677481, 16721829, 17126822, 235695, 24055, 6116153, 6116159, 6116163, 6138355, 7732023, 9099716. Rhea 11309, 11308; KEGG R00742; MetaNetX MNXR95219.
- acetyl-CoA + ATP + HCO3- → ADP + H+ + malonyl-CoA + Pi in the mitochondria. MAR04295 (EC 6.4.1.2), encoded by ACACB. PMID 10677481, 16721829, 17126822, 235695, 24055, 6116153, 6116159, 6116163, 6138355, 7732023, 9099716. Rhea 11309, 11308; KEGG R00742; MetaNetX MNXR95219.

Genes: OXSM, FASN, PECR, MECR, ACACB, ACACA

Subsystem: Fatty acid biosynthesis (even-chain)